Biosynthesis of cofactors - Streptomyces rochei (part 1 of 2)
KEGG pathway srj01240
Organism: Streptomyces rochei (Prokaryotes > Bacteria > Actinomycetota > Streptomyces)
Derived from the reference map by orthology, which does not show that the pathway is active here.
Class: Pathway map

Heme biosynthesis, plants and bacteria, glutamate => heme (module M00121, complete in this genome):
(1) L-Glutamate => L-Glutamyl-tRNA(Glu). tRNA(Glu) + L-Glutamate + ATP <=> L-Glutamyl-tRNA(Glu) + Diphosphate + AMP (R05578, EC 6.1.1.17). Catalysed by glutamyl-tRNA synthetase: SRO_2276.
(2) L-Glutamyl-tRNA(Glu) => (S)-4-Amino-5-oxopentanoate. L-Glutamyl-tRNA(Glu) + NADPH + H+ <=> (S)-4-Amino-5-oxopentanoate + tRNA(Glu) + NADP+ (R04109, EC 1.2.1.70). Catalysed by glutamyl-tRNA reductase: SRO_3257.
(3) (S)-4-Amino-5-oxopentanoate => 5-Aminolevulinate. 5-Aminolevulinate <=> (S)-4-Amino-5-oxopentanoate (R02272, EC 5.4.3.8). Catalysed by glutamate-1-semialdehyde 2,1-aminomutase: SRO_0337, SRO_3200, SRO_6774.
(4) 5-Aminolevulinate => Porphobilinogen. 2 5-Aminolevulinate <=> Porphobilinogen + 2 H2O (R00036, EC 4.2.1.24). Catalysed by porphobilinogen synthase: SRO_3247.
(5) Porphobilinogen => Hydroxymethylbilane. 4 Porphobilinogen + H2O <=> Hydroxymethylbilane + 4 Ammonia (R00084, EC 2.5.1.61). Catalysed by hydroxymethylbilane synthase: SRO_3256, SRO_6752.
(6) Hydroxymethylbilane => Uroporphyrinogen III. Hydroxymethylbilane <=> Uroporphyrinogen III + H2O (R03165, EC 4.2.1.75). Catalysed by uroporphyrinogen III methyltransferase / synthase: SRO_3255.
(7) Uroporphyrinogen III => Coproporphyrinogen III. Uroporphyrinogen III <=> Coproporphyrinogen III + 4 CO2 (R03197, EC 4.1.1.37). Catalysed by uroporphyrinogen decarboxylase: SRO_1771.
(8) Coproporphyrinogen III => Protoporphyrinogen IX. Coproporphyrinogen III + 2 S-Adenosyl-L-methionine <=> Protoporphyrinogen IX + 2 CO2 + 2 L-Methionine + 2 5'-Deoxyadenosine (R06895, EC 1.3.98.3). Catalysed by oxygen-independent coproporphyrinogen III oxidase: SRO_7045.
(9) Protoporphyrinogen IX => Protoporphyrin. Protoporphyrinogen IX + 3 Oxygen <=> Protoporphyrin + 3 Hydrogen peroxide (R03222, EC 1.3.3.4). Catalysed by protoporphyrinogen/coproporphyrinogen III oxidase: SRO_0482, SRO_0828, SRO_1768.
(10) Protoporphyrin => Heme. Protoporphyrin + Fe2+ <=> Heme + 2 H+ (R00310, EC 4.98.1.1). Catalysed by protoporphyrin/coproporphyrin ferrochelatase: SRO_1974.

Cobalamin biosynthesis, cobyrinate a,c-diamide => cobalamin (module M00122, complete in this genome):
(1) Cob(II)yrinate a,c diamide => Adenosyl cobyrinate a,c diamide. 2 ATP + 2 Cob(II)yrinate a,c diamide + [Reduced NADPH---hemoprotein reductase] <=> 2 Triphosphate + 2 Adenosyl cobyrinate a,c diamide + [Oxidized NADPH---hemoprotein reductase] (R12184, EC 2.5.1.17). Catalysed by cob(I)alamin adenosyltransferase: SRO_2456; cob(I)alamin adenosyltransferase: SRO_5612.
(2) Adenosyl cobyrinate a,c diamide => Adenosyl cobyrinate hexaamide. Adenosyl cobyrinate a,c diamide + 4 L-Glutamine + 4 ATP + 4 H2O <=> Adenosyl cobyrinate hexaamide + 4 L-Glutamate + 4 Orthophosphate + 4 ADP (R05225, EC 6.3.5.10). Catalysed by adenosylcobyric acid synthase: SRO_5615.
(3) Adenosyl cobyrinate hexaamide => Adenosyl cobinamide. ATP + Adenosyl cobyrinate hexaamide + (R)-1-Aminopropan-2-ol <=> ADP + Orthophosphate + Adenosyl cobinamide (R07302, EC 6.3.1.10). Catalysed by adenosylcobinamide-phosphate synthase: SRO_5616.
(4) Adenosyl cobinamide => Adenosyl cobinamide phosphate. Adenosyl cobinamide + ATP <=> Adenosyl cobinamide phosphate + ADP (R05221, EC 2.7.1.156). Catalysed by adenosylcobinamide kinase / adenosylcobinamide-phosphate guanylyltransferase: SRO_5290. Alternatively: Adenosyl cobinamide + GTP <=> Adenosyl cobinamide phosphate + GDP (R06558, EC 2.7.1.156). Catalysed by adenosylcobinamide kinase / adenosylcobinamide-phosphate guanylyltransferase: SRO_5290.
* Alternative to steps 3-4: Adenosyl cobyrinate hexaamide => Adenosyl cobinamide phosphate. Adenosyl cobyrinate hexaamide + D-1-Aminopropan-2-ol O-phosphate + ATP <=> Adenosyl cobinamide phosphate + ADP + Orthophosphate (R06529, EC 6.3.1.10). Catalysed by adenosylcobinamide-phosphate synthase: SRO_5616.
(5) Adenosyl cobinamide phosphate => Adenosine-GDP-cobinamide. Adenosyl cobinamide phosphate + GTP <=> Adenosine-GDP-cobinamide + Diphosphate (R05222, EC 2.7.7.62). Catalysed by adenosylcobinamide kinase / adenosylcobinamide-phosphate guanylyltransferase: SRO_5290.
(6) New starting compound: Dimethylbenzimidazole => N1-(5-Phospho-alpha-D-ribosyl)-5,6-dimethylbenzimidazole. Nicotinate D-ribonucleotide + Dimethylbenzimidazole <=> Nicotinate + N1-(5-Phospho-alpha-D-ribosyl)-5,6-dimethylbenzimidazole + H+ (R04148, EC 2.4.2.21). Catalysed by nicotinate-nucleotide--dimethylbenzimidazole phosphoribosyltransferase: SRO_5288, SRO_5924.
(7) N1-(5-Phospho-alpha-D-ribosyl)-5,6-dimethylbenzimidazole => alpha-Ribazole. N1-(5-Phospho-alpha-D-ribosyl)-5,6-dimethylbenzimidazole + H2O <=> alpha-Ribazole + Orthophosphate (R04594, EC 3.1.3.73). Catalysed by ribonuclease H / adenosylcobalamin/alpha-ribazole phosphatase: SRO_5152.
(8) Adenosine-GDP-cobinamide + alpha-Ribazole => Cobamide coenzyme. Cobamide coenzyme + GMP <=> Adenosine-GDP-cobinamide + alpha-Ribazole (R05223, EC 2.7.8.26). Catalysed by adenosylcobinamide-GDP ribazoletransferase: SRO_5283.

Heme biosynthesis, bacteria, glutamyl-tRNA => coproporphyrin III => heme (module M00926, complete in this genome):
(1) L-Glutamyl-tRNA(Glu) => (S)-4-Amino-5-oxopentanoate. Reaction R04109 (SRO_3257), as in step 2 of module M00121.
(2) (S)-4-Amino-5-oxopentanoate => 5-Aminolevulinate. Reaction R02272 (SRO_0337, SRO_3200, SRO_6774), as in step 3 of module M00121.
(3) 5-Aminolevulinate => Porphobilinogen. Reaction R00036 (SRO_3247), as in step 4 of module M00121.
(4) Porphobilinogen => Hydroxymethylbilane. Reaction R00084 (SRO_3256, SRO_6752), as in step 5 of module M00121.
(5) Hydroxymethylbilane => Uroporphyrinogen III. Reaction R03165 (SRO_3255), as in step 6 of module M00121.
(6) Uroporphyrinogen III => Coproporphyrinogen III. Reaction R03197 (SRO_1771), as in step 7 of module M00121.
(7) Coproporphyrinogen III => Coproporphyrin III. Coproporphyrinogen III + 3 Oxygen <=> Coproporphyrin III + 3 Hydrogen peroxide (R04178, EC 1.3.3.15). Catalysed by protoporphyrinogen/coproporphyrinogen III oxidase: SRO_0482, SRO_0828, SRO_1768.
(8) Coproporphyrin III => Fe-coproporphyrin III. Fe-coproporphyrin III + 2 H+ <=> Coproporphyrin III + Fe2+ (R11329, EC 4.99.1.9). Catalysed by protoporphyrin/coproporphyrin ferrochelatase: SRO_1974.
(9) Fe-coproporphyrin III => Heme. Fe-coproporphyrin III + 2 Hydrogen peroxide <=> Heme + 2 CO2 + 4 H2O (R11522, EC 1.3.98.5). Catalysed by hydrogen peroxide-dependent heme synthase: SRO_1767.

Siroheme biosynthesis, glutamyl-tRNA => siroheme (module M00846, complete in this genome):
(1) L-Glutamyl-tRNA(Glu) => (S)-4-Amino-5-oxopentanoate. Reaction R04109 (SRO_3257), as in step 2 of module M00121.
(2) (S)-4-Amino-5-oxopentanoate => 5-Aminolevulinate. Reaction R02272 (SRO_0337, SRO_3200, SRO_6774), as in step 3 of module M00121.
(3) 5-Aminolevulinate => Porphobilinogen. Reaction R00036 (SRO_3247), as in step 4 of module M00121.
(4) Porphobilinogen => Hydroxymethylbilane. Reaction R00084 (SRO_3256, SRO_6752), as in step 5 of module M00121.
(5) Hydroxymethylbilane => Uroporphyrinogen III. Reaction R03165 (SRO_3255), as in step 6 of module M00121.
(6) Uroporphyrinogen III => Precorrin 2. 2 S-Adenosyl-L-methionine + Uroporphyrinogen III <=> 2 S-Adenosyl-L-homocysteine + Precorrin 2 (R03194, EC 2.1.1.107). Catalysed by uroporphyrin-III C-methyltransferase / precorrin-2 dehydrogenase / sirohydrochlorin ferrochelatase: SRO_5925; uroporphyrinogen III methyltransferase / synthase: SRO_3255.
(7) Precorrin 2 => Sirohydrochlorin. Precorrin 2 + NAD+ <=> Sirohydrochlorin + NADH + H+ (R03947, EC 1.3.1.76). Catalysed by uroporphyrin-III C-methyltransferase / precorrin-2 dehydrogenase / sirohydrochlorin ferrochelatase: SRO_5925.
(8) Sirohydrochlorin => Siroheme. Siroheme + 2 H+ <=> Fe2+ + Sirohydrochlorin (R02864, EC 4.99.1.4). Catalysed by uroporphyrin-III C-methyltransferase / precorrin-2 dehydrogenase / sirohydrochlorin ferrochelatase: SRO_5925.

Menaquinone biosynthesis, futalosine pathway (module M00930, complete in this genome):
(1) Chorismate => 3-[(1-Carboxyvinyl)oxy]benzoate. Chorismate <=> 3-[(1-Carboxyvinyl)oxy]benzoate + H2O (R10666, EC 4.2.1.151). Catalysed by chorismate dehydratase: SRO_3159.
(2) 3-[(1-Carboxyvinyl)oxy]benzoate => 6-Amino-6-deoxyfutalosine. S-Adenosyl-L-methionine + 3-[(1-Carboxyvinyl)oxy]benzoate + H2O <=> 6-Amino-6-deoxyfutalosine + L-Methionine + HCO3- (R10667, EC 2.5.1.120). Catalysed by aminodeoxyfutalosine synthase: SRO_3180.
(3) 6-Amino-6-deoxyfutalosine => Futalosine. 6-Amino-6-deoxyfutalosine + H2O <=> Futalosine + Ammonia (R10695, EC 3.5.4.40). Catalysed by aminodeoxyfutalosine deaminase: SRO_2175.
(4) Futalosine => Dehypoxanthine futalosine. Futalosine + H2O <=> Dehypoxanthine futalosine + Hypoxanthine (R08587, EC 3.2.2.26). Catalysed by futalosine hydrolase: SRO_4101.
(5) Dehypoxanthine futalosine => Cyclic dehypoxanthine futalosine. Dehypoxanthine futalosine + S-Adenosyl-L-methionine <=> Cyclic dehypoxanthine futalosine + 5'-Deoxyadenosine + L-Methionine (R08588, EC 1.21.98.1). Catalysed by cyclic dehypoxanthinyl futalosine synthase: SRO_3156.
(6) Cyclic dehypoxanthine futalosine => 1,4-Dihydroxy-6-naphthoate. Cyclic dehypoxanthine futalosine <=> 1,4-Dihydroxy-6-naphthoate + Glycerone (R08589, EC 4.1.99.29). Catalysed by 5,8-dihydroxy-2-naphthoate synthase: SRO_4100.

Pyrimidine ribonucleotide biosynthesis, UMP => UDP/UTP,CDP/CTP (module M00052, complete in this genome):
(1) UMP <=> UDP. ATP + UMP <=> ADP + UDP (R00158, EC 2.7.4.22). Catalysed by uridylate kinase: SRO_2204.
(2) UDP <=> UTP. ATP + UDP <=> ADP + UTP (R00156, EC 2.7.4.6). Catalysed by nucleoside-diphosphate kinase: SRO_4847.
(3) UTP => CTP. ATP + UTP + Ammonia <=> ADP + Orthophosphate + CTP (R00571, EC 6.3.4.2). Catalysed by CTP synthase: SRO_5695. Alternatively: ATP + UTP + L-Glutamine + H2O <=> ADP + Orthophosphate + CTP + L-Glutamate (R00573, EC 6.3.4.2). Catalysed by CTP synthase: SRO_5695.
(4) CTP <=> CDP. ATP + CDP <=> ADP + CTP (R00570, EC 2.7.4.6). Catalysed by nucleoside-diphosphate kinase: SRO_4847.

NAD biosynthesis, aspartate => quinolinate => NAD (module M00115, complete in this genome):
(1) L-Aspartate => Iminoaspartate. L-Aspartate + Oxygen <=> Iminoaspartate + Hydrogen peroxide (R00481, EC 1.4.3.16). Catalysed by L-aspartate oxidase: SRO_3312.
(2) Iminoaspartate => Quinolinate. Quinolinate + 2 H2O + Orthophosphate <=> Iminoaspartate + Glycerone phosphate (R04292, EC 2.5.1.72). Catalysed by quinolinate synthase: SRO_5300.
(3) Quinolinate => Nicotinate D-ribonucleotide. Nicotinate D-ribonucleotide + Diphosphate + CO2 <=> Quinolinate + 5-Phospho-alpha-D-ribose 1-diphosphate (R03348, EC 2.4.2.19). Catalysed by nicotinate-nucleotide pyrophosphorylase (carboxylating): SRO_3311.
(4) Nicotinate D-ribonucleotide => Deamino-NAD+. ATP + Nicotinate D-ribonucleotide <=> Diphosphate + Deamino-NAD+ (R03005, EC 2.7.7.18). Catalysed by nicotinate-nucleotide adenylyltransferase: SRO_4878.
(5) Deamino-NAD+ => NAD+. ATP + Deamino-NAD+ + L-Glutamine + H2O <=> AMP + Diphosphate + NAD+ + L-Glutamate (R00257, EC 6.3.5.1). Catalysed by NAD+ synthase (glutamine-hydrolysing): SRO_3442.

Pantothenate biosynthesis, valine/L-aspartate => pantothenate (module M00119, complete in this genome):
(1) L-Valine <=> 3-Methyl-2-oxobutanoic acid. L-Valine + 2-Oxoglutarate <=> 3-Methyl-2-oxobutanoic acid + L-Glutamate (R01214, EC 2.6.1.42). Catalysed by branched-chain amino acid aminotransferase: SRO_1572, SRO_2307, SRO_5932.
(2) 3-Methyl-2-oxobutanoic acid => 2-Dehydropantoate. 5,10-Methylenetetrahydrofolate + 3-Methyl-2-oxobutanoic acid + H2O <=> Tetrahydrofolate + 2-Dehydropantoate (R01226, EC 2.1.2.11). Catalysed by 3-methyl-2-oxobutanoate hydroxymethyltransferase: SRO_1584, SRO_5204.
(3) 2-Dehydropantoate => (R)-Pantoate. (R)-Pantoate + NADP+ <=> 2-Dehydropantoate + NADPH + H+ (R02472, EC 1.1.1.169). Catalysed by 2-dehydropantoate 2-reductase: SRO_1524, SRO_1718.
(4) New starting compound: L-Aspartate => beta-Alanine. L-Aspartate <=> beta-Alanine + CO2 (R00489, EC 4.1.1.11). Catalysed by aspartate 1-decarboxylase: SRO_0934, SRO_3373.
(5) (R)-Pantoate + beta-Alanine => Pantothenate. ATP + (R)-Pantoate + beta-Alanine <=> AMP + Diphosphate + Pantothenate (R02473, EC 6.3.2.1). Catalysed by pantoate--beta-alanine ligase: SRO_1589, SRO_3313.

Coenzyme A biosynthesis, pantothenate => CoA (module M00120, complete in this genome):
(1) Pantothenate => D-4'-Phosphopantothenate. ATP + Pantothenate <=> ADP + D-4'-Phosphopantothenate (R03018, EC 2.7.1.33). Catalysed by type I pantothenate kinase: SRO_3013; type III pantothenate kinase: SRO_3310.
(2) D-4'-Phosphopantothenate => (R)-4'-Phosphopantothenoyl-L-cysteine. CTP + D-4'-Phosphopantothenate + L-Cysteine <=> CMP + Diphosphate + (R)-4'-Phosphopantothenoyl-L-cysteine (R04231, EC 6.3.2.5). Catalysed by phosphopantothenoylcysteine decarboxylase / phosphopantothenate---cysteine ligase: SRO_5999.
(3) (R)-4'-Phosphopantothenoyl-L-cysteine => Pantetheine 4'-phosphate. (R)-4'-Phosphopantothenoyl-L-cysteine <=> Pantetheine 4'-phosphate + CO2 (R03269, EC 4.1.1.36). Catalysed by phosphopantothenoylcysteine decarboxylase / phosphopantothenate---cysteine ligase: SRO_5999.
(4) Pantetheine 4'-phosphate => Dephospho-CoA. ATP + Pantetheine 4'-phosphate <=> Diphosphate + Dephospho-CoA (R03035, EC 2.7.7.3). Catalysed by pantetheine-phosphate adenylyltransferase: SRO_1798, SRO_2249.
(5) Dephospho-CoA => CoA. ATP + Dephospho-CoA <=> ADP + CoA (R00130, EC 2.7.1.24). Catalysed by dephospho-CoA kinase: SRO_5484.

Biotin biosynthesis, pimeloyl-ACP/CoA => biotin (module M00123, complete in this genome):
(1) Pimeloyl-[acyl-carrier protein] => 8-Amino-7-oxononanoate. Pimeloyl-[acyl-carrier protein] + L-Alanine <=> 8-Amino-7-oxononanoate + Acyl-carrier protein + CO2 (R10124, EC 2.3.1.47). Catalysed by 8-amino-7-oxononanoate synthase: SRO_6222.
(2) New starting compound: Pimeloyl-CoA => 8-Amino-7-oxononanoate. Pimeloyl-CoA + L-Alanine <=> 8-Amino-7-oxononanoate + CoA + CO2 (R03210, EC 2.3.1.47). Catalysed by 8-amino-7-oxononanoate synthase: SRO_6222.
(3) 8-Amino-7-oxononanoate => 7,8-Diaminononanoate. S-Adenosyl-L-methionine + 8-Amino-7-oxononanoate <=> S-Adenosyl-4-methylthio-2-oxobutanoate + 7,8-Diaminononanoate (R03231, EC 2.6.1.62). Catalysed by adenosylmethionine---8-amino-7-oxononanoate aminotransferase: SRO_6220.
(4) 7,8-Diaminononanoate => Dethiobiotin. ATP + 7,8-Diaminononanoate + CO2 <=> ADP + Orthophosphate + Dethiobiotin (R03182, EC 6.3.3.3). Catalysed by dethiobiotin synthetase: SRO_6219.
(5) Dethiobiotin => Biotin. Dethiobiotin + Sulfur donor + 2 S-Adenosyl-L-methionine + 2 e- + 2 H+ <=> Biotin + 2 L-Methionine + 2 5'-Deoxyadenosine (R01078, EC 2.8.1.6). Catalysed by biotin synthase: SRO_6221.

Adenine ribonucleotide biosynthesis, IMP => ADP,ATP (module M00049, complete in this genome):
(1) IMP => N6-(1,2-Dicarboxyethyl)-AMP. GTP + IMP + L-Aspartate <=> GDP + Orthophosphate + N6-(1,2-Dicarboxyethyl)-AMP (R01135, EC 6.3.4.4). Catalysed by adenylosuccinate synthase: SRO_3459.
(2) N6-(1,2-Dicarboxyethyl)-AMP => AMP. N6-(1,2-Dicarboxyethyl)-AMP <=> Fumarate + AMP (R01083, EC 4.3.2.2). Catalysed by adenylosuccinate lyase: SRO_6209.
(3) AMP => ADP. ATP + AMP <=> 2 ADP (R00127, EC 2.7.4.3). Catalysed by adenylate kinase: SRO_3025.
(4) ADP => ATP. ATP + NDP <=> ADP + Nucleoside triphosphate (R00331, EC 2.7.4.6). Catalysed by nucleoside-diphosphate kinase: SRO_4847.

Lipoic acid biosynthesis, plants and bacteria, octanoyl-ACP => dihydrolipoyl-E2/H (module M00881, complete in this genome):
(1) Octanoyl-[acp] => [Lipoyl-carrier protein E2]-N6-octanoyl-L-lysine. Octanoyl-[acp] + Lipoyl-carrier protein E2 <=> [Lipoyl-carrier protein E2]-N6-octanoyl-L-lysine + Acyl-carrier protein (R12427, EC 2.3.1.181). Catalysed by lipoyl(octanoyl) transferase: SRO_5268.
(2) [Lipoyl-carrier protein E2]-N6-octanoyl-L-lysine => Enzyme N6-(dihydrolipoyl)lysine. [Lipoyl-carrier protein E2]-N6-octanoyl-L-lysine + [Fe-S] cluster scaffold protein carrying a [4Fe-4S]2+ cluster + 2 S-Adenosyl-L-methionine + 2 Reduced [2Fe-2S] ferredoxin + 8 H+ <=> Enzyme N6-(dihydrolipoyl)lysine + [Fe-S] cluster scaffold protein + 2 Hydrogen sulfide + 4 Fe2+ + 2 L-Methionine + 2 5'-Deoxyadenosine + 2 Oxidized [2Fe-2S] ferredoxin (R12423, EC 2.8.1.8). Catalysed by lipoyl synthase: SRO_5267.
(3) From the substrate of step 1: Octanoyl-[acp] => [Glycine cleavage system H]-N6-octanoyl-L-lysine. Octanoyl-[acp] + Glycine cleavage system H <=> [Glycine cleavage system H]-N6-octanoyl-L-lysine + Acyl-carrier protein (R12428, EC 2.3.1.181). Catalysed by lipoyl(octanoyl) transferase: SRO_5268.
(4) [Glycine cleavage system H]-N6-octanoyl-L-lysine => Dihydrolipoylprotein. [Glycine cleavage system H]-N6-octanoyl-L-lysine + [Fe-S] cluster scaffold protein carrying a [4Fe-4S]2+ cluster + 2 S-Adenosyl-L-methionine + 2 Reduced [2Fe-2S] ferredoxin + 8 H+ <=> Dihydrolipoylprotein + [Fe-S] cluster scaffold protein + 2 Hydrogen sulfide + 4 Fe2+ + 2 L-Methionine + 2 5'-Deoxyadenosine + 2 Oxidized [2Fe-2S] ferredoxin (R12424, EC 2.8.1.8). Catalysed by lipoyl synthase: SRO_5267.

Cobalamin biosynthesis, anaerobic, uroporphyrinogen III => sirohydrochlorin => cobyrinate a,c-diamide (module M00924, partly present):
(1) Uroporphyrinogen III => Precorrin 2. Reaction R03194 (SRO_5925, SRO_3255), as in step 6 of module M00846.
(2) Precorrin 2 => Sirohydrochlorin. Reaction R03947 (SRO_5925), as in step 7 of module M00846.
(3) Sirohydrochlorin => Cobalt-sirohydrochlorin. Sirohydrochlorin + Cobalt ion <=> Cobalt-sirohydrochlorin + 2 H+ (R05807, EC 4.99.1.3). Catalysed by sirohydrochlorin cobaltochelatase: SRO_5604.
(4) Cobalt-sirohydrochlorin => Cobalt-factor III. Cobalt-sirohydrochlorin + S-Adenosyl-L-methionine <=> Cobalt-factor III + S-Adenosyl-L-homocysteine (R05808, EC 2.1.1.151). Catalysed by precorrin-2/cobalt-factor-2 C20-methyltransferase: SRO_5610.
(5) Cobalt-factor III => Cobalt-precorrin 4. S-Adenosyl-L-methionine + Cobalt-factor III + Reduced acceptor <=> S-Adenosyl-L-homocysteine + Cobalt-precorrin 4 + Acceptor (R11580, EC 2.1.1.272). Catalysed by cobalt-precorrin 5A hydrolase / cobalt-factor III methyltransferase / precorrin-3B C17-methyltransferase: SRO_5606.
(6) Cobalt-precorrin 4 => Cobalt-precorrin 5A. Cobalt-precorrin 4 + S-Adenosyl-L-methionine <=> Cobalt-precorrin 5A + S-Adenosyl-L-homocysteine (R05810, EC 2.1.1.271). Catalysed by precorrin-4/cobalt-precorrin-4 C11-methyltransferase: SRO_5608.
(7) Cobalt-precorrin 5A => Cobalt-precorrin 5B. Cobalt-precorrin 5A + H2O <=> Cobalt-precorrin 5B + Acetaldehyde (R07772, EC 3.7.1.12). Catalysed by cobalt-precorrin 5A hydrolase / cobalt-factor III methyltransferase / precorrin-3B C17-methyltransferase: SRO_5606.
(8) Cobalt-precorrin 5B => Cobalt-precorrin 6. Reaction R07773. No gene is listed for this step.
(9) Cobalt-precorrin 6 => Cobalt-dihydro-precorrin 6. Cobalt-precorrin 6 + NADH + H+ <=> Cobalt-dihydro-precorrin 6 + NAD+ (R05812, EC 1.3.1.106). Catalysed by precorrin-6A/cobalt-precorrin-6A reductase: SRO_1129.
(10) Cobalt-dihydro-precorrin 6 => Cobalt-precorrin 7. Cobalt-dihydro-precorrin 6 + S-Adenosyl-L-methionine <=> Cobalt-precorrin 7 + S-Adenosyl-L-homocysteine + CO2 (R07774, EC 2.1.1.196). Catalysed by precorrin-6B C5,15-methyltransferase / cobalt-precorrin-6B C5,C15-methyltransferase: SRO_5607, SRO_5923.
(11) Cobalt-precorrin 7 => Cobalt-precorrin 8. Cobalt-precorrin 7 + S-Adenosyl-L-methionine <=> Cobalt-precorrin 8 + S-Adenosyl-L-homocysteine (R07775, EC 2.1.1.289). Catalysed by precorrin-6B C5,15-methyltransferase / cobalt-precorrin-6B C5,C15-methyltransferase: SRO_5607, SRO_5923.
(12) Cobalt-precorrin 8 <=> Cobyrinate (R05814, EC 5.4.99.60). Catalysed by precorrin-8X/cobalt-precorrin-8 methylmutase: SRO_5605.
(13) Cobyrinate => Cob(II)yrinate a,c diamide. Cobyrinate + 2 L-Glutamine + 2 ATP + 2 H2O <=> Cob(II)yrinate a,c diamide + 2 L-Glutamate + 2 ADP + 2 Orthophosphate (R05815, EC 6.3.5.11). Catalysed by cobyrinic acid a,c-diamide synthase: SRO_5611.

Cobalamin biosynthesis, aerobic, uroporphyrinogen III => precorrin 2 => cobyrinate a,c-diamide (module M00925, partly present):
(1) Uroporphyrinogen III => Precorrin 2. Reaction R03194 (SRO_5925, SRO_3255), as in step 6 of module M00846.
(2) Precorrin 2 => Precorrin 3A. S-Adenosyl-L-methionine + Precorrin 2 <=> S-Adenosyl-L-homocysteine + Precorrin 3A + H+ (R03948, EC 2.1.1.130). Catalysed by precorrin-2/cobalt-factor-2 C20-methyltransferase: SRO_5610.
(3) Precorrin 3A => Precorrin 3B. Reaction R05217. No gene is listed for this step.
(4) Precorrin 3B => Precorrin 4. S-Adenosyl-L-methionine + Precorrin 3B <=> S-Adenosyl-L-homocysteine + Precorrin 4 (R05180, EC 2.1.1.131). Catalysed by cobalt-precorrin 5A hydrolase / cobalt-factor III methyltransferase / precorrin-3B C17-methyltransferase: SRO_5606.
(5) Precorrin 4 => Precorrin 5. S-Adenosyl-L-methionine + Precorrin 4 <=> S-Adenosyl-L-homocysteine + Precorrin 5 (R05181, EC 2.1.1.133). Catalysed by precorrin-4/cobalt-precorrin-4 C11-methyltransferase: SRO_5608.
(6) Precorrin 5 => Precorrin 6X. Precorrin 6X + Acetate + S-Adenosyl-L-homocysteine <=> Precorrin 5 + S-Adenosyl-L-methionine + H2O (R05219, EC 2.1.1.152). Catalysed by precorrin-6A synthase: SRO_1128.
(7) Precorrin 6X => Precorrin 6Y. Precorrin 6Y + NADP+ <=> Precorrin 6X + NADPH + H+ (R05150, EC 1.3.1.54). Catalysed by precorrin-6A/cobalt-precorrin-6A reductase: SRO_1129.
(8) Precorrin 6Y => Precorrin 8X. 2 S-Adenosyl-L-methionine + Precorrin 6Y <=> 2 S-Adenosyl-L-homocysteine + Precorrin 8X + CO2 (R05149, EC 2.1.1.132). Catalysed by precorrin-6B C5,15-methyltransferase / cobalt-precorrin-6B C5,C15-methyltransferase: SRO_5607, SRO_5923.
(9) Precorrin 8X <=> Hydrogenobyrinate (R05177, EC 5.4.99.61). Catalysed by precorrin-8X/cobalt-precorrin-8 methylmutase: SRO_5605.
(10) Hydrogenobyrinate => Hydrogenobyrinate a,c diamide. Hydrogenobyrinate + 2 L-Glutamine + 2 ATP + 2 H2O <=> Hydrogenobyrinate a,c diamide + 2 Orthophosphate + 2 L-Glutamate + 2 ADP (R05224, EC 6.3.5.9). Catalysed by cobyrinic acid a,c-diamide synthase: SRO_5611.
(11) Hydrogenobyrinate a,c diamide => Cob(II)yrinate a,c diamide. Hydrogenobyrinate a,c diamide + Cobalt ion + ATP + H2O <=> Cob(II)yrinate a,c diamide + Orthophosphate + ADP + H+ (R05227, EC 6.6.1.2). Catalysed by cobaltochelatase CobN: SRO_5614.
